# Degradation of aromatic compounds - Litorivicinus lipolyticus
KEGG pathway llp01220
Organism: Litorivicinus lipolyticus (Prokaryotes > Bacteria > other Gammaproteobacteria > Litorivicinus)
The steps and any description are KEGG's general ones. This genome's genes are matched to them by orthology.
Class: Pathway map

Reactions
  trans-Cinnamate => cis-3-(3-Carboxyethenyl)-3,5-cyclohexadiene-1,2-diol. trans-Cinnamate + Oxygen + NADH + H+ <=> cis-3-(3-Carboxyethenyl)-3,5-cyclohexadiene-1,2-diol + NAD+ (R06783, EC 1.14.12.19). Catalysed by 3-phenylpropionate/trans-cinnamate dioxygenase ferredoxin reductase component: GH975_09560; 3-phenylpropionate/trans-cinnamate dioxygenase ferredoxin component: GH975_11705.
  2-Carboxy-2,5-dihydro-5-oxofuran-2-acetate => 2-Oxo-2,3-dihydrofuran-5-acetate. 2-Carboxy-2,5-dihydro-5-oxofuran-2-acetate <=> 2-Oxo-2,3-dihydrofuran-5-acetate + CO2 (R03470, EC 4.1.1.44). Catalysed by 4-carboxymuconolactone decarboxylase: GH975_05755.
  Phenol => 4-Hydroxybenzoate. 4-Hydroxybenzoate <=> Phenol + CO2 (R01238, EC 4.1.1.61). Catalysed by flavin prenyltransferase: GH975_10915.
  Phenylpropanoate => cis-3-(Carboxy-ethyl)-3,5-cyclo-hexadiene-1,2-diol. Phenylpropanoate + Oxygen + NADH + H+ <=> cis-3-(Carboxy-ethyl)-3,5-cyclo-hexadiene-1,2-diol + NAD+ (R06782, EC 1.14.12.19). Catalysed by 3-phenylpropionate/trans-cinnamate dioxygenase ferredoxin reductase component: GH975_09560; 3-phenylpropionate/trans-cinnamate dioxygenase ferredoxin component: GH975_11705.
  1-Hydroxymethylnaphthalene => 1-Naphthaldehyde. 1-Hydroxymethylnaphthalene + NAD+ <=> 1-Naphthaldehyde + NADH + H+ (R06917, EC 1.1.1.1). Catalysed by S-(hydroxymethyl)glutathione dehydrogenase / alcohol dehydrogenase: GH975_07405.
  (2-Naphthyl)methanol => 2-Naphthaldehyde. (2-Naphthyl)methanol + NAD+ <=> 2-Naphthaldehyde + NADH + H+ (R06927, EC 1.1.1.1). Catalysed by S-(hydroxymethyl)glutathione dehydrogenase / alcohol dehydrogenase: GH975_07405.
